Terpenoid backbone biosynthesis - Staphylococcus aureus subsp. aureus USA300_FPR3757 (CA-MRSA)
KEGG pathway saa00900
Organism: Staphylococcus aureus subsp. aureus USA300_FPR3757 (CA-MRSA) (Prokaryotes > Bacteria > Bacilli > Staphylococcus)
Projected from a reference pathway through KEGG orthologs, so not all of it need apply to this organism.
Class: Metabolism > Metabolism of terpenoids and polyketides

Terpenoids, also known as isoprenoids, are a large class of natural products consisting of isoprene (C5) units. There are two biosynthetic pathways, the mevalonate pathway and the non-mevalonate pathway or the MEP/DOXP pathway, for the terpenoid building blocks: isopentenyl diphosphate (IPP) and dimethylallyl diphosphate (DMAPP). The action of prenyltransferases then generates higher-order building blocks: geranyl diphosphate (GPP), farsenyl diphosphate (FPP), and geranylgeranyl diphosphate (GGPP), which are the precursors of monoterpenoids (C10), sesquiterpenoids (C15), and diterpenoids (C20), respectively. Condensation of these building blocks gives rise to the precursors of sterols (C30) and carotenoids (C40). The MEP/DOXP pathway is absent in higher animals and fungi, but in green plants the MEP/DOXP and mevalonate pathways co-exist in separate cellular compartments. The MEP/DOXP pathway, operating in the plastids, is responsible for the formation of essential oil monoterpenes and linalyl acetate, some sesquiterpenes, diterpenes, and carotenoids and phytol. The mevalonate pathway, operating in the cytosol, gives rise to triterpenes, sterols, and most sesquiterpenes.

C10-C20 isoprenoid biosynthesis, bacteria (module M00364, complete in this genome)
(1) Dimethylallyl diphosphate + Isopentenyl diphosphate => Geranyl diphosphate. Dimethylallyl diphosphate + Isopentenyl diphosphate <=> Diphosphate + Geranyl diphosphate (R01658, EC 2.5.1.1). Catalysed by geranylgeranyl diphosphate synthase, type II: SAUSA300_1470.
(2) Geranyl diphosphate + Isopentenyl diphosphate => trans,trans-Farnesyl diphosphate. Geranyl diphosphate + Isopentenyl diphosphate <=> Diphosphate + trans,trans-Farnesyl diphosphate (R02003, EC 2.5.1.10). Catalysed by geranylgeranyl diphosphate synthase, type II: SAUSA300_1470.
(3) trans,trans-Farnesyl diphosphate + Isopentenyl diphosphate => Geranylgeranyl diphosphate. trans,trans-Farnesyl diphosphate + Isopentenyl diphosphate <=> Diphosphate + Geranylgeranyl diphosphate (R02061, EC 2.5.1.29). Catalysed by geranylgeranyl diphosphate synthase, type II: SAUSA300_1470.

C5 isoprenoid biosynthesis, mevalonate pathway (module M00095, partly present)
(1) Acetyl-CoA <=> Acetoacetyl-CoA. 2 Acetyl-CoA <=> CoA + Acetoacetyl-CoA (R00238, EC 2.3.1.9). Catalysed by acetyl-CoA C-acetyltransferase: SAUSA300_0355, vraB (SAUSA300_0560).
(2) Acetoacetyl-CoA + Acetyl-CoA => (S)-3-Hydroxy-3-methylglutaryl-CoA. (S)-3-Hydroxy-3-methylglutaryl-CoA + CoA <=> Acetyl-CoA + H2O + Acetoacetyl-CoA (R01978, EC 2.3.3.10). Catalysed by hydroxymethylglutaryl-CoA synthase: SAUSA300_2484.
(3) (S)-3-Hydroxy-3-methylglutaryl-CoA => (R)-Mevalonate. Reaction R02082. No gene is listed for this step.
(4) (R)-Mevalonate => (R)-5-Phosphomevalonate. ATP + (R)-Mevalonate <=> ADP + (R)-5-Phosphomevalonate (R02245, EC 2.7.1.36). Catalysed by mevalonate kinase: mvk (SAUSA300_0572).
(5) (R)-5-Phosphomevalonate => (R)-5-Diphosphomevalonate. ATP + (R)-5-Phosphomevalonate <=> ADP + (R)-5-Diphosphomevalonate (R03245, EC 2.7.4.2). Catalysed by phosphomevalonate kinase: SAUSA300_0574.
(6) (R)-5-Diphosphomevalonate => Isopentenyl diphosphate. ATP + (R)-5-Diphosphomevalonate <=> ADP + Orthophosphate + Isopentenyl diphosphate + CO2 (R01121, EC 4.1.1.33). Catalysed by diphosphomevalonate decarboxylase: mvaD (SAUSA300_0573).
(7) Isopentenyl diphosphate <=> Dimethylallyl diphosphate (R01123, EC 5.3.3.2). Catalysed by isopentenyl-diphosphate Delta-isomerase: fni (SAUSA300_2292).

Further reactions
  (S)-3-Hydroxy-3-methylglutaryl-CoA <=> (R)-Mevalonate. (R)-Mevalonate + CoA + 2 NAD+ <=> (S)-3-Hydroxy-3-methylglutaryl-CoA + 2 NADH + 2 H+ (R02081, EC 1.1.1.88). Catalysed by hydroxymethylglutaryl-CoA reductase: SAUSA300_2483.
  4-(Cytidine 5'-diphospho)-2-C-methyl-D-erythritol => 2-Phospho-4-(cytidine 5'-diphospho)-2-C-methyl-D-erythritol. 4-(Cytidine 5'-diphospho)-2-C-methyl-D-erythritol + ATP <=> 2-Phospho-4-(cytidine 5'-diphospho)-2-C-methyl-D-erythritol + ADP (R05634, EC 2.7.1.148). Catalysed by 4-diphosphocytidyl-2-C-methyl-D-erythritol kinase: ispE (SAUSA300_0472).
  trans,trans-Farnesyl diphosphate => di-trans,poly-cis-Undecaprenyl diphosphate. trans,trans-Farnesyl diphosphate + 8 Isopentenyl diphosphate <=> di-trans,poly-cis-Undecaprenyl diphosphate + 8 Diphosphate (R06447, EC 2.5.1.31). Catalysed by undecaprenyl diphosphate synthase: uppS (SAUSA300_1153).
  trans,trans-Farnesyl diphosphate => all-trans-Heptaprenyl diphosphate. trans,trans-Farnesyl diphosphate + 4 Isopentenyl diphosphate <=> all-trans-Heptaprenyl diphosphate + 4 Diphosphate (R09247, EC 2.5.1.30). Catalysed by heptaprenyl diphosphate synthase component 1: SAUSA300_1361; heptaprenyl diphosphate synthase component 2: SAUSA300_1359.

Compounds on the reference map, across all species
Pyruvate; Acetyl-CoA; D-Glyceraldehyde 3-phosphate; Isopentenyl diphosphate; Dimethylallyl diphosphate; Acetoacetyl-CoA; Geranyl diphosphate; Geranylgeranyl diphosphate; (S)-3-Hydroxy-3-methylglutaryl-CoA; (R)-Mevalonate; trans,trans-Farnesyl diphosphate; (R)-5-Phosphomevalonate; (2E,6E)-Farnesol; (R)-5-Diphosphomevalonate; all-trans-Hexaprenyl diphosphate; cis-1,4-Polyisoprene; 2-trans,6-trans-Farnesal; all-trans-Nonaprenyl diphosphate; all-trans-Octaprenyl diphosphate; all-trans-Heptaprenyl diphosphate; all-trans-Pentaprenyl diphosphate; Protein C-terminal S-farnesyl-L-cysteine; di-trans,poly-cis-Undecaprenyl diphosphate; Protein C-terminal S-farnesyl-L-cysteine methyl ester; Phytyl diphosphate; ditrans,polycis-Polyprenyl diphosphate; Polyprenol; 2-C-Methyl-D-erythritol 4-phosphate; 4-(Cytidine 5'-diphospho)-2-C-methyl-D-erythritol; 2-Phospho-4-(cytidine 5'-diphospho)-2-C-methyl-D-erythritol; 1-Deoxy-D-xylulose 5-phosphate; 2-C-Methyl-D-erythritol 2,4-cyclodiphosphate; 1-Hydroxy-2-methyl-2-butenyl 4-diphosphate; Isoprene; 2-cis,6-trans-Farnesyl diphosphate; all-trans-Decaprenyl diphosphate; trans,octacis-Decaprenyl diphosphate; Farnesylcysteine; 2-cis,6-cis-Farnesyl diphosphate; tritrans,heptacis-Undecaprenyl diphosphate; trans,polycis-Polyprenyl diphosphate; S-Farnesyl protein; trans,trans-Farnesyl phosphate; Isopentenyl phosphate; (R)-Mevalonate 3-phosphate; (R)-Mevalonate 3,5-bisphosphate; trans-Anhydromevalonate 5-phosphate

Modules complete in this genome
  C10-C20 isoprenoid biosynthesis, bacteria (M00364)

Related pathways
  Glycolysis / Gluconeogenesis; Ubiquinone and other terpenoid-quinone biosynthesis; Cysteine and methionine metabolism; Carotenoid biosynthesis
